SRR9220156.asm1 (Gibbons-Lab/2021_microbiome_course_data): Murein Biosynthesis
Organism: an organism or community that the file does not name
16 reactions and 20 genes.
The model file names no subsystems; reactions are grouped by the subsystem or pathway that their identifiers have in BiGG, VMH, KEGG or MetaCyc, so a group may be only a fragment of its pathway.

- N-Acetyl-D-mannosamine + H2O + Phosphoenolpyruvate <-> N-Acetylneuraminate + Phosphate in the cytosol. N-Acetylneuraminate pyruvate-lyase (EC 2.5.1.56), encoded by k141_177_23.
- 2 Undecaprenyl-diphospho-N-acetylmuramoyl-(N-acetylglucosamine)-L-ala-D-glu-meso-2,6-diaminopimeloyl-D-ala-D-ala [cytosol] -> 2 H+ [cytosol] + Two linked disacharide pentapeptide murein units (uncrosslinked, middle of chain) [periplasm] + 2 Undecaprenyl diphosphate [cytosol]. Murein polymerizing transglycosylase, encoded by k141_140_66 or k141_211_53 or k141_285_28 or k141_30_16 or (k141_140_66 and k141_207_77) or (k141_207_77 and k141_211_53) or (k141_207_77 and k141_30_16) or (k141_140_66 and k141_207_77 and k141_285_23) or (k141_207_77 and k141_211_53 and k141_285_23) or (k141_207_77 and k141_285_23 and k141_30_16) or (k141_207_77 and k141_285_23 and k141_63_15).
- Two linked disacharide pentapeptide murein units (uncrosslinked, middle of chain) -> D-Alanine + Two disacharide linked murein units, pentapeptide crosslinked tetrapeptide (A2pm->D-ala) (middle of chain) in the periplasm. Murein crosslinking transpeptidase 1A:(A2pm->D-ala) (periplasm), encoded by k141_211_53 or k141_241_6 or k141_285_28 or k141_30_16 or (k141_211_53 and k141_241_6 and k141_285_28) or (k141_241_6 and k141_285_28 and k141_30_16).
- H2O + Two disacharide linked murein units, pentapeptide crosslinked tetrapeptide (A2pm->D-ala) (middle of chain) -> D-Alanine + Two disacharide linked murein units, tetrapeptide corsslinked tetrapeptide (A2pm->D-ala) (middle of chain) in the periplasm. Murein D,D-carboxypeptidase (murein5px4p) (periplasm) (EC 3.4.16.4), encoded by k141_189_81 or k141_206_37 or k141_224_27 or k141_241_3 or k141_282_27 or k141_63_41.
- H2O + Two disacharide linked murein units, pentapeptide crosslinked tetrapeptide (A2pm->D-ala) (middle of chain) -> D-Alanyl-D-alanine + Two disacharide linked murein units, tripeptide crosslinked tetrapeptide (A2pm->D-ala) (middle of chain) in the periplasm. Murein L,D-carboxypeptidase (murein5px4p) (periplasm) (EC 3.4.17.13), encoded by k141_149_17 or k141_206_62 or k141_207_32 or k141_213_18 or k141_78_30.
- Two linked disacharide pentapeptide murein units (uncrosslinked, middle of chain) -> D-Alanyl-D-alanine + Two disacharide linked murein units, pentapeptide corsslinked tripeptide (A2pm->A2pm) (middle of chain) in the periplasm. Murein crosslinking transpeptidase 1B:(A2pm->A2pm) (periplasm), encoded by k141_149_17 or k141_211_53 or k141_213_18 or k141_241_6 or k141_30_16.
- H2O + Two disacharide linked murein units, pentapeptide corsslinked tripeptide (A2pm->A2pm) (middle of chain) -> D-Alanyl-D-alanine + Two disacharide linked murein units, tripeptide crosslinked tripeptide (A2pm->A2pm) (middle of chain) in the periplasm. Murein L,D-carboxypeptidase (murein5px3p) (periplasm) (EC 3.4.17.13), encoded by k141_149_17 or k141_206_62 or k141_207_32 or k141_213_18 or k141_78_30.
- H2O + Two linked disacharide pentapeptide murein units (uncrosslinked, middle of chain) -> D-Alanine + Two linked disacharide pentapeptide and tetrapeptide murein units (uncrosslinked, middle of chain) in the periplasm. Murein D,D-carboxypeptidase (murein5p5p) (periplasm) (EC 3.4.16.4), encoded by k141_189_81 or k141_206_37 or k141_224_27 or k141_241_3 or k141_282_27 or k141_63_41.
- H2O + Two linked disacharide pentapeptide and tetrapeptide murein units (uncrosslinked, middle of chain) -> D-Alanine + Two linked disacharide tetrapeptide murein units (uncrosslinked, middle of chain) in the periplasm. Murein D,D-carboxypeptidase (murein5p4p) (periplasm) (EC 3.4.16.4), encoded by k141_189_81 or k141_206_37 or k141_224_27 or k141_241_3 or k141_282_27 or k141_63_41.
- H2O + Two linked disacharide tetrapeptide murein units (uncrosslinked, middle of chain) -> D-Alanine + Two linked disacharide tetrapeptide and tripeptide murein units (uncrosslinked, middle of chain) in the periplasm. Murein L,D-carboxypeptidase (murein4p4p) (periplasm) (EC 3.4.17.13), encoded by k141_149_17 or k141_206_62 or k141_207_32 or k141_213_18 or k141_78_30.
- H2O + Two linked disacharide tetrapeptide and tripeptide murein units (uncrosslinked, middle of chain) -> D-Alanine + Two linked disacharide tripeptide murein units (uncrosslinked, middle of chain) in the periplasm. Murein L,D-carboxypeptidase (murein4p3p) (periplasm) (EC 3.4.17.13), encoded by k141_149_17 or k141_206_62 or k141_207_32 or k141_213_18 or k141_78_30.
- H2O + Two linked disacharide pentapeptide murein units (uncrosslinked, middle of chain) -> D-Alanyl-D-alanine + Two linked disacharide pentapeptide and tripeptide murein units (uncrosslinked, middle of chain) in the periplasm. Murein L,D-carboxypeptidase (murein5p5p) (periplasm) (EC 3.4.17.13), encoded by k141_149_17 or k141_206_62 or k141_207_32 or k141_213_18 or k141_78_30.
- H2O + Two linked disacharide pentapeptide and tripeptide murein units (uncrosslinked, middle of chain) -> D-Alanine + Two linked disacharide tetrapeptide and tripeptide murein units (uncrosslinked, middle of chain) in the periplasm. Murein D,D-carboxypeptidase (murein5p3p) (periplasm) (EC 3.4.16.4), encoded by k141_189_81 or k141_206_37 or k141_224_27 or k141_241_3 or k141_282_27 or k141_63_41.
- Two linked disacharide pentapeptide murein units (uncrosslinked, middle of chain) [periplasm] + Undecaprenyl-diphospho-N-acetylmuramoyl-(N-acetylglucosamine)-L-ala-D-glu-meso-2,6-diaminopimeloyl-D-ala-D-ala [cytosol] -> H+ [cytosol] + Three linked disacharide pentapeptide murein units (uncrosslinked, middle of chain) [periplasm] + Undecaprenyl diphosphate [cytosol]. Murein polymerizing transglycosylase 2 (three linked units), encoded by k141_140_66 or k141_211_53 or k141_30_16 or (k141_140_66 and k141_207_77) or (k141_207_77 and k141_211_53) or (k141_207_77 and k141_30_16) or (k141_140_66 and k141_207_77 and k141_285_23) or (k141_207_77 and k141_211_53 and k141_285_23) or (k141_207_77 and k141_285_23 and k141_30_16) or (k141_207_77 and k141_285_23 and k141_63_15).
- Three linked disacharide pentapeptide murein units (uncrosslinked, middle of chain) -> 2 D-Alanine + Three disacharide linked murein units (pentapeptide crosslinked tetrapeptide (A2pm->D-ala) tetrapeptide corsslinked tetrapeptide (A2pm->D-ala)) (middle of chain) in the periplasm. Murein crosslinking transpeptidase 1A:(A2pm->D-ala) (periplasm), encoded by k141_211_53 or k141_241_6 or k141_285_28 or k141_30_16 or (k141_211_53 and k141_241_6 and k141_285_28) or (k141_241_6 and k141_285_28 and k141_30_16).
- H2O + Three disacharide linked murein units (pentapeptide crosslinked tetrapeptide (A2pm->D-ala) tetrapeptide corsslinked tetrapeptide (A2pm->D-ala)) (middle of chain) -> D-Alanine + Three disacharide linked murein units (tetrapeptide crosslinked tetrapeptide (A2pm->D-ala) & tetrapeptide corsslinked tetrapeptide (A2pm->D-ala)) (middle of chain) in the periplasm. Murein D,D-carboxypeptidase (murein5px4px4p) (periplasm) (EC 3.4.16.4), encoded by k141_189_81 or k141_206_37 or k141_224_27 or k141_241_3 or k141_282_27 or k141_63_41.

Genes: k141_177_23, k141_211_53, k141_241_6, k141_285_28, k141_30_16, k141_149_17, k141_213_18, k141_189_81, k141_206_37, k141_224_27, k141_241_3, k141_282_27, k141_63_41, k141_206_62, k141_207_32, k141_78_30, k141_140_66, k141_207_77, k141_285_23, k141_63_15